One subsystem of Model Exported from COBRA Toolbox (emilpaulitz/PCM), a genome-scale metabolic model of an organism or community that the file does not name: 66 reactions and 22 genes.

1. A-CoA carboxylase, EC 6.4.1.2
   Adenosine 5-triphosphate + [FA0705] CoA 2:0 [Acetyl coenzyme A] + Bicarbonate + 0.658896 prot_G00615 + 0.2256 prot_G01177 + 0.449197 prot_G01334 + 0.513437 prot_P56765 -> Adenosine 5-diphosphate + Orthophosphate + H+, proton + [FA0705] CoA 3:1;O2 [Malonyl-Coenzyme A]  (chloroplast)
   Genes: ATIshikawa_2G37250 and ATIshikawa_5G23170 and ATIshikawa_5G35560 and AtCg00500

2. enoyl-(acyl carrier protein) reductase, EC 1.3.1.9
   [FA0706] 4:1(2E)-acp [But-2-enoyl-(acyl-carrier-protein)] + NADH + H+, proton + 0.104061 prot_G00562 -> [FA0706] 4:0-acp [Butyryl-(acyl-carrier-protein)] + NAD+  (chloroplast)
   Genes: ATIshikawa_2G14190

3. ketoacyl-(ACP) synthase I, EC 2.3.1.41
   [FA0706] 4:0-acp [Butyryl-(acyl-carrier-protein)] + H+, proton + Malonyl-acyl-carrier-protein + 0.021103 prot_G01353 -> holo-[acyl-carrier-protein] + CO2, carbon dioxide + [FA0706] 6:1;O-acp [3-Oxohexanoyl-(acyl-carrier-protein)]  (chloroplast)
   Genes: ATIshikawa_5G45350

4. malonyl-CoA:[acyl-carrier-protein] S-malonyltransferase, EC 2.3.1.39, 2.3.1.85, 2.3.1.86, 2.3.1.-
   [FA0705] CoA 3:1;O2 [Malonyl-Coenzyme A] + holo-[acyl-carrier-protein] + 0.00561551 prot_G00471 -> Malonyl-acyl-carrier-protein + CoA  (chloroplast)
   Genes: ATIshikawa_2G29440

5. ketoacyl-(ACP) synthase III, EC 2.3.1.180
   [FA0705] CoA 2:0 [Acetyl coenzyme A] + H+, proton + Malonyl-acyl-carrier-protein + 0.352282 prot_G00347 -> [FA0706] 4:0-acp [Acetoacetyl-(acyl-carrier-protein)] + CO2, carbon dioxide + CoA  (chloroplast)
   Genes: ATIshikawa_1G55640

6. 3-oxoacyl-(acyl-carrier-protein) reductase, EC 1.1.1.100
   [FA0706] 4:0-acp [Acetoacetyl-(acyl-carrier-protein)] + NADPH + H+, proton + 0.0223866 prot_G00177 -> NADP+ + [FA0706] 4:0;3OH-acp [(3R)-3-Hydroxybutanoyl-(acyl-carrier-protein)]  (chloroplast)
   Genes: ATIshikawa_1G32640

7. 3-hydroxyacyl-(acyl-carrier-protein) dehydratase, EC 4.2.1.59
   [FA0706] 4:0;3OH-acp [(3R)-3-Hydroxybutanoyl-(acyl-carrier-protein)] + 0.922723 prot_G00446 -> [FA0706] 4:1(2E)-acp [But-2-enoyl-(acyl-carrier-protein)] + H2O, water  (chloroplast)
   Genes: ATIshikawa_2G22150

8. acyl-ACP Thioesterase, EC 3.1.2.14
   H2O, water + [FA0706] 16:0-acp [Hexadecanoyl-[acyl-carrier-protein]] + 1.74762 prot_G00066 -> H+, proton + holo-[acyl-carrier-protein] + [FA0101] FA 16:0  (chloroplast)
   Genes: ATIshikawa_1G17400

9. enoyl-(acyl carrier protein) reductase, EC 1.3.1.9
   NADH + H+, proton + [FA0706] 6:1(2E)-acp [trans-Hex-2-enoyl-(acyl-carrier-protein)] + 0.104061 prot_G00562 -> [FA0706] 6:0-acp [Hexanoyl-(acyl-carrier-protein)] + NAD+  (chloroplast)
   Genes: ATIshikawa_2G14190

10. ketoacyl-(ACP) synthase I, EC 2.3.1.41
   H+, proton + Malonyl-acyl-carrier-protein + [FA0706] 6:0-acp [Hexanoyl-(acyl-carrier-protein)] + 0.021103 prot_G01353 -> holo-[acyl-carrier-protein] + CO2, carbon dioxide + [FA0706] 8:1;O-acp [3-Oxooctanoyl-(acyl-carrier-protein)]  (chloroplast)
   Genes: ATIshikawa_5G45350

11. dodecanoyl-[acyl-carrier-protein] hydrolase (reversible), EC 3.1.2.21
   H+, proton + holo-[acyl-carrier-protein] + Dodecanoic acid + 146.683 prot_Q42561 -> H2O, water + [FA0706] 12:0-acp [Lauroyl-(acyl-carrier-protein)]  (chloroplast)
   Genes: At3g25110

12. acyl-ACP Thioesterase, EC 3.1.2.14
   H2O, water + [FA0706] 16:0-acp [Hexadecanoyl-[acyl-carrier-protein]] + 1.56396 prot_G00879 -> H+, proton + holo-[acyl-carrier-protein] + [FA0101] FA 16:0  (chloroplast)
   Genes: ATIshikawa_3G34100

13. enoyl-(acyl carrier protein) reductase, EC 1.3.1.9
   NADH + H+, proton + [FA0706] 8:1(2E)-acp [trans-Oct-2-enoyl-(acyl-carrier-protein)] + 0.104061 prot_G00562 -> [FA0706] 8:0-acp [Octanoyl-(acyl-carrier-protein)] + NAD+  (chloroplast)
   Genes: ATIshikawa_2G14190

14. ketoacyl-(ACP) synthase I, EC 2.3.1.41
   H+, proton + Malonyl-acyl-carrier-protein + [FA0706] 8:0-acp [Octanoyl-(acyl-carrier-protein)] + 0.021103 prot_G01353 -> holo-[acyl-carrier-protein] + CO2, carbon dioxide + [FA0706] 10:1;O-acp [3-Oxodecanoyl-(acyl-carrier-protein)]  (chloroplast)
   Genes: ATIshikawa_5G45350

15. dodecanoyl-[acyl-carrier-protein] hydrolase (reversible), EC 3.1.2.21
   H+, proton + holo-[acyl-carrier-protein] + Dodecanoic acid + 3.57146 prot_Q9SV64 -> H2O, water + [FA0706] 12:0-acp [Lauroyl-(acyl-carrier-protein)]  (chloroplast)
   Genes: At4g13050

16. acyl-ACP Thioesterase, EC 3.1.2.14
   H2O, water + [FA0706] 18:0-acp [Stearoyl-(acyl-carrier-protein)] + 1.74762 prot_G00066 -> H+, proton + holo-[acyl-carrier-protein] + [FA0101] FA 18:0  (chloroplast)
   Genes: ATIshikawa_1G17400

17. enoyl-(acyl carrier protein) reductase, EC 1.3.1.9
   NADH + H+, proton + [FA0706] 10:1(2E)-acp [10:1(2E)-acp [trans-Dec-2-enoyl-(acyl-carrier-protein)]] + 0.104061 prot_G00562 -> [FA0706] 10:0-acp [Decanoyl-(acyl-carrier-protein)] + NAD+  (chloroplast)
   Genes: ATIshikawa_2G14190

18. ketoacyl-(ACP) synthase I, EC 2.3.1.41
   H+, proton + Malonyl-acyl-carrier-protein + [FA0706] 10:0-acp [Decanoyl-(acyl-carrier-protein)] + 0.021103 prot_G01353 -> holo-[acyl-carrier-protein] + CO2, carbon dioxide + [FA0706] 12:1;O-acp [3-Oxododecanoyl-(acyl-carrier-protein)]  (chloroplast)
   Genes: ATIshikawa_5G45350

19. octanoyl-[acyl-carrier protein] hydrolase (reversible), EC 3.1.2.21
   holo-[acyl-carrier-protein] + Octanoic acid + 0.44695 prot_standard -> H2O, water + [FA0706] 8:0-acp [Octanoyl-(acyl-carrier-protein)]  (chloroplast)

20. acyl-ACP Thioesterase, EC 3.1.2.14
   H2O, water + [FA0706] 18:0-acp [Stearoyl-(acyl-carrier-protein)] + 1.56396 prot_G00879 -> H+, proton + holo-[acyl-carrier-protein] + [FA0101] FA 18:0  (chloroplast)
   Genes: ATIshikawa_3G34100

21. enoyl-(acyl carrier protein) reductase, EC 1.3.1.9
   NADH + H+, proton + [FA0706] 12:1(2E)-acp [trans-Dodec-2-enoyl-(acyl-carrier-protein)] + 0.104061 prot_G00562 -> [FA0706] 12:0-acp [Lauroyl-(acyl-carrier-protein)] + NAD+  (chloroplast)
   Genes: ATIshikawa_2G14190

22. ketoacyl-(ACP) synthase I, EC 2.3.1.41
   H+, proton + Malonyl-acyl-carrier-protein + [FA0706] 12:0-acp [Lauroyl-(acyl-carrier-protein)] + 0.021103 prot_G01353 -> holo-[acyl-carrier-protein] + CO2, carbon dioxide + [FA0706] 14:1;O-acp [3-Oxotetradecanoyl-(acyl-carrier-protein)]  (chloroplast)
   Genes: ATIshikawa_5G45350

23. decanoyl-[acyl-carrier protein] hydrolase (reversible), EC 3.1.2.21
   H+, proton + holo-[acyl-carrier-protein] + Decanoic acid + 0.44695 prot_standard -> H2O, water + [FA0706] 10:0-acp [Decanoyl-(acyl-carrier-protein)]  (chloroplast)

24. acyl-ACP Thioesterase, EC 3.1.2.14
   H2O, water + [FA0706] 18:1(9Z)-acp [Oleoyl-(acyl-carrier-protein)] + 1.74762 prot_G00066 -> H+, proton + holo-[acyl-carrier-protein] + [FA0101] FA 18:1(9Z)  (chloroplast)
   Genes: ATIshikawa_1G17400

25. enoyl-(acyl carrier protein) reductase, EC 1.3.1.9
   NADH + H+, proton + [FA0706] 14:1(2E)-acp [trans-Tetradec-2-enoyl-(acyl-carrier-protein)] + 0.104061 prot_G00562 -> [FA0706] 14:0-acp [Tetradecanoyl-(acyl-carrier-protein)] + NAD+  (chloroplast)
   Genes: ATIshikawa_2G14190

26. ketoacyl-(ACP) synthase I, EC 2.3.1.41
   H+, proton + Malonyl-acyl-carrier-protein + [FA0706] 14:0-acp [Tetradecanoyl-(acyl-carrier-protein)] + 0.021103 prot_G01353 -> holo-[acyl-carrier-protein] + CO2, carbon dioxide + [FA0706] 16:1;O-acp [3-Oxohexadecanoyl-(acyl-carrier-protein)]  (chloroplast)
   Genes: ATIshikawa_5G45350

27. 3-oxoacyl-(acyl-carrier-protein) reductase, EC 1.1.1.100
   NADPH + H+, proton + [FA0706] 16:1;O-acp [3-Oxohexadecanoyl-(acyl-carrier-protein)] + 0.0223866 prot_G00177 -> NADP+ + [FA0706] 16:0;O-acp [(3R)-3-Hydroxypalmitoyl-(acyl-carrier-protein)]  (chloroplast)
   Genes: ATIshikawa_1G32640

28. 3-hydroxyacyl-(acyl-carrier-protein) dehydratase, EC 4.2.1.59
   [FA0706] 16:0;O-acp [(3R)-3-Hydroxypalmitoyl-(acyl-carrier-protein)] + 0.922723 prot_G00446 -> H2O, water + [FA0706] 16:1(2E)-acp [trans-Hexadec-2-enoyl-(acyl-carrier-protein)]  (chloroplast)
   Genes: ATIshikawa_2G22150

29. acyl-ACP Thioesterase, EC 3.1.2.14
   H2O, water + [FA0706] 18:1(9Z)-acp [Oleoyl-(acyl-carrier-protein)] + 1.56396 prot_G00879 -> H+, proton + holo-[acyl-carrier-protein] + [FA0101] FA 18:1(9Z)  (chloroplast)
   Genes: ATIshikawa_3G34100

30. enoyl-(acyl carrier protein) reductase, EC 1.3.1.9
   NADH + H+, proton + [FA0706] 16:1(2E)-acp [trans-Hexadec-2-enoyl-(acyl-carrier-protein)] + 0.104061 prot_G00562 -> [FA0706] 16:0-acp [Hexadecanoyl-[acyl-carrier-protein]] + NAD+  (chloroplast)
   Genes: ATIshikawa_2G14190

31. ketoacyl-(ACP) synthase II, EC 2.3.1.179
   H+, proton + Malonyl-acyl-carrier-protein + [FA0706] 16:0-acp [Hexadecanoyl-[acyl-carrier-protein]] + 0.44695 prot_standard -> holo-[acyl-carrier-protein] + CO2, carbon dioxide + [FA0706] 18:1;O-acp [3-Oxostearoyl-(acyl-carrier-protein)]  (chloroplast)

32. 3-oxoacyl-(acyl-carrier-protein) reductase, EC 1.1.1.100
   NADPH + H+, proton + [FA0706] 18:1;O-acp [3-Oxostearoyl-(acyl-carrier-protein)] + 0.0223866 prot_G00177 -> NADP+ + [FA0706] 18:0;O-acp [(R)-3-Hydroxyoctadecanoyl-(acyl-carrier-protein)]  (chloroplast)
   Genes: ATIshikawa_1G32640

33. 3-hydroxyacyl-(acyl-carrier-protein) dehydratase, EC 4.2.1.59
   [FA0706] 18:0;O-acp [(R)-3-Hydroxyoctadecanoyl-(acyl-carrier-protein)] + 0.922723 prot_G00446 -> H2O, water + [FA0706] 18:1(2E)-acp [trans-Octadec-2-enoyl-(acyl-carrier-protein)]  (chloroplast)
   Genes: ATIshikawa_2G22150

34. dodecanoyl-[acyl-carrier-protein] hydrolase, EC 3.1.2.21
   H2O, water + [FA0706] 12:0-acp [Lauroyl-(acyl-carrier-protein)] + 0.00288514 prot_Q42561 -> H+, proton + holo-[acyl-carrier-protein] + Dodecanoic acid  (chloroplast)
   Genes: At3g25110

35. enoyl-(acyl carrier protein) reductase, EC 1.3.1.9
   NADH + H+, proton + [FA0706] 18:1(2E)-acp [trans-Octadec-2-enoyl-(acyl-carrier-protein)] + 0.104061 prot_G00562 -> [FA0706] 18:0-acp [Stearoyl-(acyl-carrier-protein)] + NAD+  (chloroplast)
   Genes: ATIshikawa_2G14190

36. stearoyl-(acyl-carrier-protein) 9-desaturase, EC 1.14.19.2
   O2, oxygen + 2 H+, proton + 2 Reduced ferredoxin + [FA0706] 18:0-acp [Stearoyl-(acyl-carrier-protein)] + 12.5921 prot_G00189 -> 2 H2O, water + 2 Oxidized ferredoxin + [FA0706] 18:1(9Z)-acp [Oleoyl-(acyl-carrier-protein)]  (chloroplast)
   Genes: ATIshikawa_1G42600

37. dodecanoyl-[acyl-carrier-protein] hydrolase, EC 3.1.2.21
   H2O, water + [FA0706] 12:0-acp [Lauroyl-(acyl-carrier-protein)] + 0.00298494 prot_Q9SV64 -> H+, proton + holo-[acyl-carrier-protein] + Dodecanoic acid  (chloroplast)
   Genes: At4g13050

38. 3-oxoacyl-(acyl-carrier-protein) reductase, EC 1.1.1.100
   NADPH + H+, proton + [FA0706] 6:1;O-acp [3-Oxohexanoyl-(acyl-carrier-protein)] + 0.0223866 prot_G00177 -> NADP+ + [FA0706] 6:0;O-acp [(R)-3-Hydroxyhexanoyl-(acyl-carrier-protein)]  (chloroplast)
   Genes: ATIshikawa_1G32640

39. 3-hydroxyacyl-(acyl-carrier-protein) dehydratase, EC 4.2.1.59
   [FA0706] 6:0;O-acp [(R)-3-Hydroxyhexanoyl-(acyl-carrier-protein)] + 0.922723 prot_G00446 -> H2O, water + [FA0706] 6:1(2E)-acp [trans-Hex-2-enoyl-(acyl-carrier-protein)]  (chloroplast)
   Genes: ATIshikawa_2G22150

40. octanoyl-[acyl-carrier protein] hydrolase, EC 3.1.2.21
   H2O, water + [FA0706] 8:0-acp [Octanoyl-(acyl-carrier-protein)] + 0.44695 prot_standard -> holo-[acyl-carrier-protein] + Octanoic acid  (chloroplast)

41. decanoyl-[acyl-carrier protein] hydrolase, EC 3.1.2.21
   H2O, water + [FA0706] 10:0-acp [Decanoyl-(acyl-carrier-protein)] + 0.44695 prot_standard -> H+, proton + holo-[acyl-carrier-protein] + Decanoic acid  (chloroplast)

42. 3-oxoacyl-(acyl-carrier-protein) reductase, EC 1.1.1.100
   NADPH + H+, proton + [FA0706] 8:1;O-acp [3-Oxooctanoyl-(acyl-carrier-protein)] + 0.0223866 prot_G00177 -> NADP+ + [FA0706] 8:1;O-acp [(3R)-3-Hydroxyoctanoyl-(acyl-carrier-protein)]  (chloroplast)
   Genes: ATIshikawa_1G32640

43. 3-hydroxyacyl-(acyl-carrier-protein) dehydratase, EC 4.2.1.59
   [FA0706] 8:1;O-acp [(3R)-3-Hydroxyoctanoyl-(acyl-carrier-protein)] + 0.922723 prot_G00446 -> H2O, water + [FA0706] 8:1(2E)-acp [trans-Oct-2-enoyl-(acyl-carrier-protein)]  (chloroplast)
   Genes: ATIshikawa_2G22150

44. tetradecanoyl-[acyl-carrier protein] hydrolase, EC 3.1.2.14
   H2O, water + [FA0706] 14:0-acp [Tetradecanoyl-(acyl-carrier-protein)] + 1.8649 prot_Q42561 -> holo-[acyl-carrier-protein] + Tetradecanoic acid  (chloroplast)
   Genes: At3g25110
   Note: Imported from aragem model, gpr from Uniprot

45. tetradecanoyl-[acyl-carrier protein] hydrolase, EC 3.1.2.14
   H2O, water + [FA0706] 14:0-acp [Tetradecanoyl-(acyl-carrier-protein)] + 1.92941 prot_Q9SV64 -> holo-[acyl-carrier-protein] + Tetradecanoic acid  (chloroplast)
   Genes: At4g13050
   Note: Imported from aragem model, gpr from Uniprot

46. 3-hydroxyacyl-(acyl-carrier-protein) dehydratase, EC 4.2.1.59
   [FA0706] 8:1;O-acp [(3R)-3-Hydroxyoctanoyl-(acyl-carrier-protein)] + 0.918761 prot_G01492 -> H2O, water + [FA0706] 8:1(2E)-acp [trans-Oct-2-enoyl-(acyl-carrier-protein)]  (chloroplast)
   Genes: ATIshikawa_5G18400

47. 3-oxoacyl-(acyl-carrier-protein) reductase, EC 1.1.1.100
   NADPH + H+, proton + [FA0706] 10:1;O-acp [3-Oxodecanoyl-(acyl-carrier-protein)] + 0.0223866 prot_G00177 -> NADP+ + [FA0706] 10:0;O-acp [(R)-3-Hydroxydecanoyl-(acyl-carrier-protein)]  (chloroplast)
   Genes: ATIshikawa_1G32640

48. 3-hydroxyacyl-(acyl-carrier-protein) dehydratase, EC 4.2.1.59
   [FA0706] 10:0;O-acp [(R)-3-Hydroxydecanoyl-(acyl-carrier-protein)] + 0.922723 prot_G00446 -> H2O, water + [FA0706] 10:1(2E)-acp [10:1(2E)-acp [trans-Dec-2-enoyl-(acyl-carrier-protein)]]  (chloroplast)
   Genes: ATIshikawa_2G22150

49. 3-hydroxyacyl-(acyl-carrier-protein) dehydratase, EC 4.2.1.59
   [FA0706] 10:0;O-acp [(R)-3-Hydroxydecanoyl-(acyl-carrier-protein)] + 0.918761 prot_G01492 -> H2O, water + [FA0706] 10:1(2E)-acp [10:1(2E)-acp [trans-Dec-2-enoyl-(acyl-carrier-protein)]]  (chloroplast)
   Genes: ATIshikawa_5G18400

50. 3-oxoacyl-(acyl-carrier-protein) reductase, EC 1.1.1.100
   NADPH + H+, proton + [FA0706] 12:1;O-acp [3-Oxododecanoyl-(acyl-carrier-protein)] + 0.0223866 prot_G00177 -> NADP+ + [FA0706] 12:0;O-acp [(R)-3-Hydroxydodecanoyl-(acyl-carrier-protein)]  (chloroplast)
   Genes: ATIshikawa_1G32640

51. 3-hydroxyacyl-(acyl-carrier-protein) dehydratase, EC 4.2.1.59
   [FA0706] 12:0;O-acp [(R)-3-Hydroxydodecanoyl-(acyl-carrier-protein)] + 0.922723 prot_G00446 -> H2O, water + [FA0706] 12:1(2E)-acp [trans-Dodec-2-enoyl-(acyl-carrier-protein)]  (chloroplast)
   Genes: ATIshikawa_2G22150

52. 3-hydroxyacyl-(acyl-carrier-protein) dehydratase, EC 4.2.1.59
   [FA0706] 12:0;O-acp [(R)-3-Hydroxydodecanoyl-(acyl-carrier-protein)] + 0.918761 prot_G01492 -> H2O, water + [FA0706] 12:1(2E)-acp [trans-Dodec-2-enoyl-(acyl-carrier-protein)]  (chloroplast)
   Genes: ATIshikawa_5G18400

53. 3-oxoacyl-(acyl-carrier-protein) reductase, EC 1.1.1.100
   NADPH + H+, proton + [FA0706] 14:1;O-acp [3-Oxotetradecanoyl-(acyl-carrier-protein)] + 0.0223866 prot_G00177 -> NADP+ + [FA0706] 14:0;O-acp [(3R)-3-Hydroxytetradecanoyl-(acyl-carrier-protein)]  (chloroplast)
   Genes: ATIshikawa_1G32640

54. 3-hydroxyacyl-(acyl-carrier-protein) dehydratase, EC 4.2.1.59
   [FA0706] 14:0;O-acp [(3R)-3-Hydroxytetradecanoyl-(acyl-carrier-protein)] + 0.922723 prot_G00446 -> H2O, water + [FA0706] 14:1(2E)-acp [trans-Tetradec-2-enoyl-(acyl-carrier-protein)]  (chloroplast)
   Genes: ATIshikawa_2G22150

55. 3-hydroxyacyl-(acyl-carrier-protein) dehydratase, EC 4.2.1.59
   [FA0706] 14:0;O-acp [(3R)-3-Hydroxytetradecanoyl-(acyl-carrier-protein)] + 0.918761 prot_G01492 -> H2O, water + [FA0706] 14:1(2E)-acp [trans-Tetradec-2-enoyl-(acyl-carrier-protein)]  (chloroplast)
   Genes: ATIshikawa_5G18400

56. stearoyl-(acyl-carrier-protein) 9-desaturase, EC 1.14.19.2
   O2, oxygen + 2 H+, proton + 2 Reduced ferredoxin + [FA0706] 18:0-acp [Stearoyl-(acyl-carrier-protein)] + 13.0613 prot_G00526 -> 2 H2O, water + 2 Oxidized ferredoxin + [FA0706] 18:1(9Z)-acp [Oleoyl-(acyl-carrier-protein)]  (chloroplast)
   Genes: ATIshikawa_2G42910

57. stearoyl-(acyl-carrier-protein) 9-desaturase, EC 1.14.19.2
   O2, oxygen + 2 H+, proton + 2 Reduced ferredoxin + [FA0706] 18:0-acp [Stearoyl-(acyl-carrier-protein)] + 13.569 prot_G00838 -> 2 H2O, water + 2 Oxidized ferredoxin + [FA0706] 18:1(9Z)-acp [Oleoyl-(acyl-carrier-protein)]  (chloroplast)
   Genes: ATIshikawa_3G11670

58. stearoyl-(acyl-carrier-protein) 9-desaturase, EC 1.14.19.2
   O2, oxygen + 2 H+, proton + 2 Reduced ferredoxin + [FA0706] 18:0-acp [Stearoyl-(acyl-carrier-protein)] + 12.9675 prot_G00660 -> 2 H2O, water + 2 Oxidized ferredoxin + [FA0706] 18:1(9Z)-acp [Oleoyl-(acyl-carrier-protein)]  (chloroplast)
   Genes: ATIshikawa_3G11680

59. stearoyl-(acyl-carrier-protein) 9-desaturase, EC 1.14.19.2
   O2, oxygen + 2 H+, proton + 2 Reduced ferredoxin + [FA0706] 18:0-acp [Stearoyl-(acyl-carrier-protein)] + 13.1212 prot_G01200 -> 2 H2O, water + 2 Oxidized ferredoxin + [FA0706] 18:1(9Z)-acp [Oleoyl-(acyl-carrier-protein)]  (chloroplast)
   Genes: ATIshikawa_5G23880

60. stearoyl-(acyl-carrier-protein) 9-desaturase, EC 1.14.19.2
   O2, oxygen + 2 H+, proton + 2 Reduced ferredoxin + [FA0706] 18:0-acp [Stearoyl-(acyl-carrier-protein)] + 12.9512 prot_G01463 -> 2 H2O, water + 2 Oxidized ferredoxin + [FA0706] 18:1(9Z)-acp [Oleoyl-(acyl-carrier-protein)]  (chloroplast)
   Genes: ATIshikawa_5G23890

61. 3-hydroxyacyl-(acyl-carrier-protein) dehydratase, EC 4.2.1.59
   [FA0706] 6:0;O-acp [(R)-3-Hydroxyhexanoyl-(acyl-carrier-protein)] + 0.918761 prot_G01492 -> H2O, water + [FA0706] 6:1(2E)-acp [trans-Hex-2-enoyl-(acyl-carrier-protein)]  (chloroplast)
   Genes: ATIshikawa_5G18400

62. 3-hydroxyacyl-(acyl-carrier-protein) dehydratase, EC 4.2.1.59
   [FA0706] 18:0;O-acp [(R)-3-Hydroxyoctadecanoyl-(acyl-carrier-protein)] + 0.918761 prot_G01492 -> H2O, water + [FA0706] 18:1(2E)-acp [trans-Octadec-2-enoyl-(acyl-carrier-protein)]  (chloroplast)
   Genes: ATIshikawa_5G18400

63. 3-hydroxyacyl-(acyl-carrier-protein) dehydratase, EC 4.2.1.59
   [FA0706] 16:0;O-acp [(3R)-3-Hydroxypalmitoyl-(acyl-carrier-protein)] + 0.918761 prot_G01492 -> H2O, water + [FA0706] 16:1(2E)-acp [trans-Hexadec-2-enoyl-(acyl-carrier-protein)]  (chloroplast)
   Genes: ATIshikawa_5G18400

64. 3-hydroxyacyl-(acyl-carrier-protein) dehydratase, EC 4.2.1.59
   [FA0706] 4:0;3OH-acp [(3R)-3-Hydroxybutanoyl-(acyl-carrier-protein)] + 0.918761 prot_G01492 -> [FA0706] 4:1(2E)-acp [But-2-enoyl-(acyl-carrier-protein)] + H2O, water  (chloroplast)
   Genes: ATIshikawa_5G18400

65. malonyl-CoA:[acyl-carrier-protein] S-malonyltransferase (reversible), EC 2.3.1.39, 2.3.1.85, 2.3.1.86, 2.3.1.-
   Malonyl-acyl-carrier-protein + CoA + 0.00561551 prot_G00471 -> [FA0705] CoA 3:1;O2 [Malonyl-Coenzyme A] + holo-[acyl-carrier-protein]  (chloroplast)
   Genes: ATIshikawa_2G29440

66. A-CoA carboxylase, EC 6.4.1.2
   Adenosine 5-triphosphate + [FA0705] CoA 2:0 [Acetyl coenzyme A] + Bicarbonate + 0.658896 prot_G00615 + 0.449197 prot_G01334 + 0.241694 prot_G01428 + 0.513437 prot_P56765 -> Adenosine 5-diphosphate + Orthophosphate + H+, proton + [FA0705] CoA 3:1;O2 [Malonyl-Coenzyme A]  (chloroplast)
   Genes: ATIshikawa_2G37250 and ATIshikawa_5G24030 and ATIshikawa_5G35560 and AtCg00500

Genes: ATIshikawa_2G37250, ATIshikawa_5G23170, ATIshikawa_5G35560, AtCg00500, ATIshikawa_5G24030, ATIshikawa_2G14190, ATIshikawa_1G17400, ATIshikawa_3G34100, ATIshikawa_2G22150, ATIshikawa_5G18400, ATIshikawa_1G32640, ATIshikawa_1G55640, ATIshikawa_5G45350, ATIshikawa_2G29440, At3g25110, At4g13050, ATIshikawa_1G42600, ATIshikawa_2G42910, ATIshikawa_3G11670, ATIshikawa_3G11680, ATIshikawa_5G23880, ATIshikawa_5G23890

Subsystem: fatty acid synthesis